Calvin-Benson-Bassham cycle in an organism or community that the file does not name
Subsystem of CG (cumbof/muODE), a genome-scale metabolic model of an organism or community that the file does not name. It holds 23 reactions and 9 genes.

reaction | equation | compartment | EC | gene rule | PMID
D-Fructose-1,6-bisphosphate 1-phosphohydrolase | H2O + D-fructose-1,6-bisphosphate → Phosphate + D-fructose-6-phosphate | cytosol | 3.1.3.11 | CP102272_1_2984 or CP102272_1_4535 | -
D-Fructose 6-phosphate:D-glyceraldehyde-3-phosphate glycolaldehyde transferase | D-fructose-6-phosphate + Glyceraldehyde3-phosphate ⇌ D-Xylulose5-phosphate + D-Erythrose4-phosphate | cytosol | 2.2.1.1 | CP102272_1_151 | -
D-Ribulose-5-phosphate 3-epimerase | D-Ribulose5-phosphate ⇌ D-Xylulose5-phosphate | cytosol | 5.1.3.1 | CP102272_1_3253 | -
Sedoheptulose-7-phosphate:D-glyceraldehyde-3-phosphate glycolaldehyde transferase | Glyceraldehyde3-phosphate + Sedoheptulose7-phosphate ⇌ ribose-5-phosphate + D-Xylulose5-phosphate | cytosol | 2.2.1.1 | CP102272_1_151 | -
D-ribose-5-phosphate aldose-ketose-isomerase | ribose-5-phosphate ⇌ D-Ribulose5-phosphate | cytosol | 5.3.1.6 | - | -
D-ribose-5-phosphate aldose-ketose-isomerase | alpha-D-Ribose 5-phosphate ⇌ D-Ribulose5-phosphate | cytosol | 5.3.1.6 | - | -
sedoheptulose-7-phosphate:D-glyceraldehyde-3-phosphate glycolaldehydetransferase | ribose-5-phosphate + Aminofructose 6-phosphate ⇌ Sedoheptulose7-phosphate + Iminoerythrose 4-phosphate | cytosol | 2.2.1.1 | CP102272_1_151 | -
D-Sedoheptulose-7-phosphate:thiamin diphosphate glycolaldehydetransferase | TPP + Sedoheptulose7-phosphate ⇌ ribose-5-phosphate + 2-(1,2-Dihydroxyethyl)-TPP | cytosol | 2.2.1.1 | CP102272_1_151 | -
D-xylulose-5-phosphate:thiamin diphosphate glycolaldehydetransferase | TPP + D-Xylulose5-phosphate ⇌ Glyceraldehyde3-phosphate + 2-(1,2-Dihydroxyethyl)-TPP | cytosol | 2.2.1.1 | CP102272_1_151 | -
D-glyceraldehyde-3-phosphate aldose-ketose-isomerase | Glyceraldehyde3-phosphate ⇌ Glycerone-phosphate | cytosol | 5.3.1.1 | CP102272_1_4014 | -
D-fructose-1,6-bisphosphate D-glyceraldehyde-3-phosphate-lyase (glycerone-phosphate-forming) | D-fructose-1,6-bisphosphate ⇌ Glycerone-phosphate + Glyceraldehyde3-phosphate | cytosol | 4.1.2.13 | CP102272_1_579 or CP102272_1_916 | -
Sedoheptulose 1,7-bisphosphate D-glyceraldehyde-3-phosphate-lyase | Sedoheptulose 1,7-bisphosphate ⇌ Glycerone-phosphate + D-Erythrose4-phosphate | cytosol | 4.1.2.13 | CP102272_1_579 or CP102272_1_916 | -
D-Fructose 1-phosphate D-glyceraldehyde-3-phosphate-lyase | D-fructose-1-phosphate ⇌ Glycerone-phosphate + D-Glyceraldehyde | cytosol | 4.1.2.13 | CP102272_1_579 or CP102272_1_916 | -
beta-D-fructose-1,6-bisphosphate D-glyceraldehyde-3-phosphate-lyase (glycerone-phosphate-forming) | 1,6-di-O-phosphonato-beta-D-fructofuranose ⇌ Glycerone-phosphate + Glyceraldehyde3-phosphate | cytosol | 4.1.2.13 | CP102272_1_579 or CP102272_1_916 | -
D-Glyceraldehyde-3-phosphate:NAD+ oxidoreductase(phosphorylating) | Phosphate + NAD + Glyceraldehyde3-phosphate ⇌ H+ + NADH + 1,3-Bisphospho-D-glycerate | cytosol | 1.2.1.12 | CP102272_1_4016 | -
D-Glyceraldehyde-3-phosphate:NADP+ oxidoreductase(phosphorylating) | H+ + NADPH + 1,3-Bisphospho-D-glycerate → Phosphate + NADP + Glyceraldehyde3-phosphate | cytosol | 1.2.1.13 | CP102272_1_4016 | -
Sedoheptulose-7-phosphate:D-glyceraldehyde-3-phosphate glycolaldehyde transferase | Glyceraldehyde3-phosphate + Sedoheptulose7-phosphate ⇌ D-Xylulose5-phosphate + alpha-D-Ribose 5-phosphate | cytosol | 2.2.1.1 | CP102272_1_151 | -
beta-D-Fructose 6-phosphate:D-glyceraldehyde-3-phosphate glycolaldehyde transferase | Glyceraldehyde3-phosphate + 6-O-phosphonato-beta-D-fructofuranose ⇌ D-Xylulose5-phosphate + D-Erythrose4-phosphate | cytosol | 2.2.1.1 | CP102272_1_151 | -
sedoheptulose-7-phosphate:D-glyceraldehyde-3-phosphate glycolaldehydetransferase | Aminofructose 6-phosphate + alpha-D-Ribose 5-phosphate ⇌ Sedoheptulose7-phosphate + Iminoerythrose 4-phosphate | cytosol | 2.2.1.1 | CP102272_1_151 | -
D-Sedoheptulose-7-phosphate:thiamin diphosphate glycolaldehydetransferase | TPP + Sedoheptulose7-phosphate ⇌ 2-(1,2-Dihydroxyethyl)-TPP + alpha-D-Ribose 5-phosphate | cytosol | 2.2.1.1 | CP102272_1_151 | -
ATP:3-phospho-D-glycerate 1-phosphotransferase | ATP + 3-Phosphoglycerate ⇌ ADP + 1,3-Bisphospho-D-glycerate | cytosol | 2.7.2.3 | CP102272_1_4015 | -
beta-D-Fructose 1,6-bisphosphate 1-phosphohydrolase | H2O + 1,6-di-O-phosphonato-beta-D-fructofuranose → Phosphate + 6-O-phosphonato-beta-D-fructofuranose | cytosol | 3.1.3.11 | CP102272_1_2984 or CP102272_1_4535 | -
Fructose-bisphosphatase | H2O + 1,6-di-O-phosphonato-beta-D-fructofuranose → Phosphate + D-fructose-6-phosphate | cytosol | 3.1.3.11 | CP102272_1_2984 or CP102272_1_4535 | -